Stanieria-Cyanosphaera (paromita98/RECONSTRUCTION-OF-GENOME-SCALE-METABOLIC-MODEL): linoleate biosynthesis II (animals)
Organism: Stanieria cyanosphaera
33 reactions.

- ATP + CoA + Butyrate => PPi + H+ + AMP + Butyryl-CoA in the cytosol. Butanoate:CoA ligase (AMP-forming) (EC 6.2.1.3), no gene assigned.
- ATP + CoA + Palmitate => PPi + H+ + AMP + Palmitoyl-CoA in the cytosol. Palmitate:CoA ligase (AMP-forming) (EC 6.2.1.3), no gene assigned.
- ATP + CoA + fa1 => PPi + AMP + fa1coa in the cytosol. FACOAL140(ISO) (EC 6.2.1.3), no gene assigned.
- ATP + CoA + fa4 => PPi + AMP + fa4coa in the cytosol. FACOAL150(anteiso) (EC 6.2.1.3), no gene assigned.
- ATP + CoA + fa3 => PPi + AMP + fa3coa in the cytosol. FACOAL150(ISO) (EC 6.2.1.3), no gene assigned.
- ATP + CoA + fa6 => PPi + AMP + fa6coa in the cytosol. FACOAL160(ISO) (EC 6.2.1.3), no gene assigned.
- ATP + CoA + fa12 => PPi + AMP + fa12coa in the cytosol. FACOAL170(anteiso) (EC 6.2.1.3), no gene assigned.
- ATP + CoA + fa11 => PPi + AMP + fa11coa in the cytosol. FACOAL170(ISO) (EC 6.2.1.3), no gene assigned.
- ATP + CoA + Myristic acid => PPi + H+ + AMP + Myristoyl-CoA in the cytosol. acyl-coenzyme A ligase (EC 6.2.1.3), no gene assigned.
- ATP [cytosol] + CoA [cytosol] + H+ [extracellular space] + Decanoate [extracellular space] => PPi [cytosol] + 2 H+ [cytosol] + AMP [cytosol] + Decanoyl-CoA [cytosol]. fatty-acid-CoA ligase (decanoate transport via vectoral Co-A coupling) (EC 6.2.1.3), no gene assigned.
- ATP [cytosol] + CoA [cytosol] + H+ [extracellular space] + ddca [extracellular space] => PPi [cytosol] + 2 H+ [cytosol] + AMP [cytosol] + Lauroyl-CoA [cytosol]. fatty-acid-CoA ligase (dodecanoate transport via vectoral Co-A coupling) (EC 6.2.1.3), no gene assigned.
- ATP [cytosol] + CoA [cytosol] + H+ [extracellular space] + Myristic acid [extracellular space] => PPi [cytosol] + 2 H+ [cytosol] + AMP [cytosol] + Myristoyl-CoA [cytosol]. fatty-acid-CoA ligase (tetradecanoate transport via vectoral Co-A coupling) (EC 6.2.1.3), no gene assigned.
- ATP [cytosol] + CoA [cytosol] + H+ [extracellular space] + tetradecenoate [extracellular space] => PPi [cytosol] + H+ [cytosol] + AMP [cytosol] + Tetradecenoyl-CoA [cytosol]. fatty-acid-CoA ligase (tetradecenoate transport via vectoral Co-A coupling) (EC 6.2.1.3), no gene assigned.
- ATP [cytosol] + CoA [cytosol] + H+ [extracellular space] + Palmitate [extracellular space] => PPi [cytosol] + 2 H+ [cytosol] + AMP [cytosol] + Palmitoyl-CoA [cytosol]. fatty-acid-CoA ligase (hexadecanoate transport via vectoral Co-A coupling) (EC 6.2.1.3), no gene assigned.
- ATP [cytosol] + CoA [cytosol] + H+ [extracellular space] + hexadecenoate [extracellular space] => PPi [cytosol] + H+ [cytosol] + AMP [cytosol] + Hexadecenoyl-CoA [cytosol]. fatty-acid-CoA ligase (hexadecenoate transport via vectoral Co-A coupling) (EC 6.2.1.3), no gene assigned.
- ATP [cytosol] + CoA [cytosol] + H+ [extracellular space] + ocdca [extracellular space] => PPi [cytosol] + 2 H+ [cytosol] + AMP [cytosol] + strcoa [cytosol]. fatty-acid-CoA ligase (octadecanoate transport via vectoral Co-A coupling) (EC 6.2.1.3), no gene assigned.
- ATP [cytosol] + CoA [cytosol] + H+ [extracellular space] + octadecenoate [extracellular space] => PPi [cytosol] + H+ [cytosol] + AMP [cytosol] + Octadecenoyl-CoA [cytosol]. fatty-acid-CoA ligase (octadecenoate transport via vectoral Co-A coupling) (EC 6.2.1.3), no gene assigned.
- ATP [cytosol] + CoA [cytosol] + H+ [extracellular space] + Hexanoate [extracellular space] => PPi [cytosol] + 2 H+ [cytosol] + AMP [cytosol] + Hexanoyl-CoA [cytosol]. fatty-acid-CoA ligase (hexanoate transport via vectoral Co-A coupling) (EC 6.2.1.3), no gene assigned.
- ATP [cytosol] + CoA [cytosol] + H+ [extracellular space] + octanoate [extracellular space] => PPi [cytosol] + 2 H+ [cytosol] + AMP [cytosol] + Octanoyl-CoA [cytosol]. fatty-acid-CoA ligase (octanoate transport via vectoral Co-A coupling) (EC 6.2.1.3), no gene assigned.
- ATP + CoA + octanoate => PPi + H+ + AMP + Octanoyl-CoA in the cytosol. octanoyl-CoA ligase (EC 6.2.1.3), no gene assigned.
- ATP + CoA + octadecynoate => PPi + AMP + Octadecynoyl-CoA in the cytosol. fatty-acid--CoA ligase (octadecynoate) (EC 6.2.1.3), no gene assigned.
- ATP + CoA + ocdca => PPi + H+ + AMP + strcoa in the cytosol. acyl-coenzyme A ligase (EC 6.2.1.3), no gene assigned.
- ATP + CoA + ddca => PPi + H+ + AMP + Lauroyl-CoA in the cytosol. acyl-coenzyme A ligase (EC 6.2.1.3), no gene assigned.
- ATP + CoA + Decanoate => PPi + H+ + AMP + Decanoyl-CoA in the cytosol. fatty-acid--CoA ligase (decanoate), peroxisomal (EC 6.2.1.3), no gene assigned.
- ATP + CoA + Fatty acid (Iso-C16:1) <=> PPi + H+ + AMP + Iso-C16:1 CoA in the cytosol. fatty-acid--CoA ligase (Iso-C16:1) (EC 6.2.1.3), no gene assigned.
- ATP + CoA + Fatty acid (Anteiso-C17:1) <=> PPi + H+ + AMP + Anteiso-C17:1 CoA in the cytosol. fatty-acid--CoA ligase (anteiso-C17:1) (EC 6.2.1.3), no gene assigned.
- ATP + CoA + Fatty acid (Iso-C17:1) <=> PPi + H+ + AMP + Iso-C17:1 CoA in the cytosol. fatty-acid--CoA ligase (Iso-C17:1) (EC 6.2.1.3), no gene assigned.
- ATP + CoA + fa1 => PPi + AMP + Iso-C14:0 CoA in the cytosol. fatty-acid--CoA ligase (Iso-C14:0) (EC 6.2.1.3), no gene assigned.
- ATP + CoA + fa4 => PPi + AMP + Anteiso-C15:0 CoA in the cytosol. fatty-acid--CoA ligase (anteiso-C15:0) (EC 6.2.1.3), no gene assigned.
- ATP + CoA + fa3 => PPi + AMP + Iso-C15:0 CoA in the cytosol. fatty-acid--CoA ligase (Iso-C15:0) (EC 6.2.1.3), no gene assigned.
- ATP + CoA + fa6 => PPi + AMP + Iso-C16:0 CoA in the cytosol. fatty-acid--CoA ligase (Iso-C16:0) (EC 6.2.1.3), no gene assigned.
- ATP + CoA + fa11 => PPi + AMP + Iso-C17:0 CoA in the cytosol. fatty-acid--CoA ligase (Iso-C17:0) (EC 6.2.1.3), no gene assigned.
- ATP + CoA + Oleate => PPi + H+ + AMP + cis-octadec-9-enoyl-coa in the cytosol. acyl coa transferase (c18:1(c9)) (EC 6.2.1.3), no gene assigned.